A KEGG organism pathway
Organism: Erysipelotrichaceae bacterium I46 (Prokaryotes > Bacteria > other Bacillota > unclassified Erysipelotrichaceae)
Projected from a reference pathway through KEGG orthologs, so not all of it need apply to this organism.

Reaction sequence 1:
1. Acetyl-[acyl-carrier protein] + Malonyl-[acyl-carrier protein] => Acetoacetyl-[acp]. Acetyl-[acyl-carrier protein] + Malonyl-[acyl-carrier protein] <=> Acetoacetyl-[acp] + CO2 + Acyl-carrier protein (R04355, EC 2.3.1.179). Catalysed by 3-oxoacyl-[acyl-carrier-protein] synthase II: A4V01_17355.
2. Acetoacetyl-[acp] => (3R)-3-Hydroxybutanoyl-[acyl-carrier protein]. (3R)-3-Hydroxybutanoyl-[acyl-carrier protein] + NADP+ <=> Acetoacetyl-[acp] + NADPH + H+ (R04533, EC 1.1.1.100). Catalysed by 3-oxoacyl-[acyl-carrier protein] reductase: A4V01_17360.
3. (3R)-3-Hydroxybutanoyl-[acyl-carrier protein] => But-2-enoyl-[acyl-carrier protein]. (3R)-3-Hydroxybutanoyl-[acyl-carrier protein] <=> But-2-enoyl-[acyl-carrier protein] + H2O (R04428, EC 4.2.1.59). Catalysed by 3-hydroxyacyl-[acyl-carrier-protein] dehydratase: A4V01_17350.
4. But-2-enoyl-[acyl-carrier protein] => Butyryl-[acp]. Butyryl-[acp] + NAD+ <=> But-2-enoyl-[acyl-carrier protein] + NADH + H+ (R04429, EC 1.3.1.9). Catalysed by enoyl-[acyl-carrier protein] reductase II: A4V01_17375.
5. Butyryl-[acp] + Malonyl-[acyl-carrier protein] => 3-Oxohexanoyl-[acp]. Butyryl-[acp] + Malonyl-[acyl-carrier protein] <=> 3-Oxohexanoyl-[acp] + CO2 + Acyl-carrier protein (R04952, EC 2.3.1.179). Catalysed by 3-oxoacyl-[acyl-carrier-protein] synthase II: A4V01_17355.
6. 3-Oxohexanoyl-[acp] => (3R)-3-Hydroxyhexanoyl-[acyl-carrier protein]. (3R)-3-Hydroxyhexanoyl-[acyl-carrier protein] + NADP+ <=> 3-Oxohexanoyl-[acp] + NADPH + H+ (R04953, EC 1.1.1.100). Catalysed by 3-oxoacyl-[acyl-carrier protein] reductase: A4V01_17360.
7. (3R)-3-Hydroxyhexanoyl-[acyl-carrier protein] => trans-Hex-2-enoyl-[acp]. (3R)-3-Hydroxyhexanoyl-[acyl-carrier protein] <=> trans-Hex-2-enoyl-[acp] + H2O (R04954, EC 4.2.1.59). Catalysed by 3-hydroxyacyl-[acyl-carrier-protein] dehydratase: A4V01_17350.
8. trans-Hex-2-enoyl-[acp] => Hexanoyl-[acp]. Hexanoyl-[acp] + NAD+ <=> trans-Hex-2-enoyl-[acp] + NADH + H+ (R04955, EC 1.3.1.9). Catalysed by enoyl-[acyl-carrier protein] reductase II: A4V01_17375.
9. Hexanoyl-[acp] + Malonyl-[acyl-carrier protein] => 3-Oxooctanoyl-[acp]. Hexanoyl-[acp] + Malonyl-[acyl-carrier protein] <=> 3-Oxooctanoyl-[acp] + CO2 + Acyl-carrier protein (R04957, EC 2.3.1.179). Catalysed by 3-oxoacyl-[acyl-carrier-protein] synthase II: A4V01_17355.
10. 3-Oxooctanoyl-[acp] => (3R)-3-Hydroxyoctanoyl-[acyl-carrier protein]. (3R)-3-Hydroxyoctanoyl-[acyl-carrier protein] + NADP+ <=> 3-Oxooctanoyl-[acp] + NADPH + H+ (R04536, EC 1.1.1.100). Catalysed by 3-oxoacyl-[acyl-carrier protein] reductase: A4V01_17360.
11. (3R)-3-Hydroxyoctanoyl-[acyl-carrier protein] => trans-Oct-2-enoyl-[acp]. (3R)-3-Hydroxyoctanoyl-[acyl-carrier protein] <=> trans-Oct-2-enoyl-[acp] + H2O (R04537, EC 4.2.1.59). Catalysed by 3-hydroxyacyl-[acyl-carrier-protein] dehydratase: A4V01_17350.
12. trans-Oct-2-enoyl-[acp] => Octanoyl-[acp]. Octanoyl-[acp] + NAD+ <=> trans-Oct-2-enoyl-[acp] + NADH + H+ (R04958, EC 1.3.1.9). Catalysed by enoyl-[acyl-carrier protein] reductase II: A4V01_17375.
13. Octanoyl-[acp] + Malonyl-[acyl-carrier protein] => 3-Oxodecanoyl-[acp]. Octanoyl-[acp] + Malonyl-[acyl-carrier protein] <=> 3-Oxodecanoyl-[acp] + CO2 + Acyl-carrier protein (R04960, EC 2.3.1.179). Catalysed by 3-oxoacyl-[acyl-carrier-protein] synthase II: A4V01_17355.
14. 3-Oxodecanoyl-[acp] => (3R)-3-Hydroxydecanoyl-[acyl-carrier protein]. (3R)-3-Hydroxydecanoyl-[acyl-carrier protein] + NADP+ <=> 3-Oxodecanoyl-[acp] + NADPH (R04534, EC 1.1.1.100). Catalysed by 3-oxoacyl-[acyl-carrier protein] reductase: A4V01_17360.
15. (3R)-3-Hydroxydecanoyl-[acyl-carrier protein] => trans-Dec-2-enoyl-[acp]. (3R)-3-Hydroxydecanoyl-[acyl-carrier protein] <=> trans-Dec-2-enoyl-[acp] + H2O (R04535, EC 4.2.1.59). Catalysed by 3-hydroxyacyl-[acyl-carrier-protein] dehydratase: A4V01_17350.
16. trans-Dec-2-enoyl-[acp] => Decanoyl-[acp]. Decanoyl-[acp] + NAD+ <=> trans-Dec-2-enoyl-[acp] + NADH + H+ (R04961, EC 1.3.1.9). Catalysed by enoyl-[acyl-carrier protein] reductase II: A4V01_17375.
17. Decanoyl-[acp] + Malonyl-[acyl-carrier protein] => 3-Oxododecanoyl-[acp]. Decanoyl-[acp] + Malonyl-[acyl-carrier protein] <=> 3-Oxododecanoyl-[acp] + CO2 + Acyl-carrier protein (R04963, EC 2.3.1.179). Catalysed by 3-oxoacyl-[acyl-carrier-protein] synthase II: A4V01_17355.
18. 3-Oxododecanoyl-[acp] => (3R)-3-Hydroxydodecanoyl-[acyl-carrier protein]. (3R)-3-Hydroxydodecanoyl-[acyl-carrier protein] + NADP+ <=> 3-Oxododecanoyl-[acp] + NADPH + H+ (R04964, EC 1.1.1.100). Catalysed by 3-oxoacyl-[acyl-carrier protein] reductase: A4V01_17360.
19. (3R)-3-Hydroxydodecanoyl-[acyl-carrier protein] => trans-Dodec-2-enoyl-[acp]. (3R)-3-Hydroxydodecanoyl-[acyl-carrier protein] <=> trans-Dodec-2-enoyl-[acp] + H2O (R04965, EC 4.2.1.59). Catalysed by 3-hydroxyacyl-[acyl-carrier-protein] dehydratase: A4V01_17350.
20. trans-Dodec-2-enoyl-[acp] => Dodecanoyl-[acyl-carrier protein]. Dodecanoyl-[acyl-carrier protein] + NAD+ <=> trans-Dodec-2-enoyl-[acp] + NADH + H+ (R04724, EC 1.3.1.9). Catalysed by enoyl-[acyl-carrier protein] reductase II: A4V01_17375.
21. Dodecanoyl-[acyl-carrier protein] + Malonyl-[acyl-carrier protein] => 3-Oxotetradecanoyl-[acp]. Dodecanoyl-[acyl-carrier protein] + Malonyl-[acyl-carrier protein] <=> 3-Oxotetradecanoyl-[acp] + CO2 + Acyl-carrier protein (R04726, EC 2.3.1.179). Catalysed by 3-oxoacyl-[acyl-carrier-protein] synthase II: A4V01_17355.
22. 3-Oxotetradecanoyl-[acp] => (3R)-3-Hydroxytetradecanoyl-[acyl-carrier protein]. (3R)-3-Hydroxytetradecanoyl-[acyl-carrier protein] + NADP+ <=> 3-Oxotetradecanoyl-[acp] + NADPH + H+ (R04566, EC 1.1.1.100). Catalysed by 3-oxoacyl-[acyl-carrier protein] reductase: A4V01_17360.
23. (3R)-3-Hydroxytetradecanoyl-[acyl-carrier protein] => trans-Tetradec-2-enoyl-[acp]. (3R)-3-Hydroxytetradecanoyl-[acyl-carrier protein] <=> trans-Tetradec-2-enoyl-[acp] + H2O (R04568, EC 4.2.1.59). Catalysed by 3-hydroxyacyl-[acyl-carrier-protein] dehydratase: A4V01_17350.
24. trans-Tetradec-2-enoyl-[acp] => Tetradecanoyl-[acp]. Tetradecanoyl-[acp] + NAD+ <=> trans-Tetradec-2-enoyl-[acp] + NADH + H+ (R04966, EC 1.3.1.9). Catalysed by enoyl-[acyl-carrier protein] reductase II: A4V01_17375.
25. Tetradecanoyl-[acp] + Malonyl-[acyl-carrier protein] => 3-Oxohexadecanoyl-[acp]. Tetradecanoyl-[acp] + Malonyl-[acyl-carrier protein] <=> 3-Oxohexadecanoyl-[acp] + CO2 + Acyl-carrier protein (R04968, EC 2.3.1.179). Catalysed by 3-oxoacyl-[acyl-carrier-protein] synthase II: A4V01_17355.
26. 3-Oxohexadecanoyl-[acp] => (3R)-3-Hydroxypalmitoyl-[acyl-carrier protein]. (3R)-3-Hydroxypalmitoyl-[acyl-carrier protein] + NADP+ <=> 3-Oxohexadecanoyl-[acp] + NADPH + H+ (R04543, EC 1.1.1.100). Catalysed by 3-oxoacyl-[acyl-carrier protein] reductase: A4V01_17360.
27. (3R)-3-Hydroxypalmitoyl-[acyl-carrier protein] => trans-Hexadec-2-enoyl-[acp]. (3R)-3-Hydroxypalmitoyl-[acyl-carrier protein] <=> trans-Hexadec-2-enoyl-[acp] + H2O (R04544, EC 4.2.1.59). Catalysed by 3-hydroxyacyl-[acyl-carrier-protein] dehydratase: A4V01_17350.
28. trans-Hexadec-2-enoyl-[acp] => Hexadecanoyl-[acp]. Hexadecanoyl-[acp] + NAD+ <=> trans-Hexadec-2-enoyl-[acp] + NADH + H+ (R04969, EC 1.3.1.9). Catalysed by enoyl-[acyl-carrier protein] reductase II: A4V01_17375.

Reaction sequence 2 (genes listed for only part of it):
1. Acetyl-CoA => Malonyl-CoA. ATP + Acetyl-CoA + HCO3- <=> ADP + Orthophosphate + Malonyl-CoA (R00742, EC 6.4.1.2). Catalysed by acetyl-CoA carboxylase, biotin carboxylase subunit: A4V01_17395; acetyl-CoA carboxylase carboxyl transferase subunit alpha: A4V01_17385; acetyl-CoA carboxylase carboxyl transferase subunit beta: A4V01_17390; acetyl-CoA carboxylase biotin carboxyl carrier protein: A4V01_17400.
2. Malonyl-CoA => Malonyl-[acyl-carrier protein]. Malonyl-CoA + Acyl-carrier protein <=> CoA + Malonyl-[acyl-carrier protein] (R01626, EC 2.3.1.39). Catalysed by [acyl-carrier-protein] S-malonyltransferase: A4V01_17365.
3. From the substrate of step 1: Acetyl-CoA => Acetyl-[acyl-carrier protein]. Reaction R01624. No gene is listed for this step.
4. Acetyl-[acyl-carrier protein] + Malonyl-[acyl-carrier protein] => Acetoacetyl-[acp]. Reaction R04355 (A4V01_17355), as in step 1 of reaction sequence 1.
* Alternative to steps 3-4: Acetyl-CoA + Malonyl-[acyl-carrier protein] => Acetoacetyl-[acp]. Acetyl-CoA + Malonyl-[acyl-carrier protein] <=> Acetoacetyl-[acp] + CoA + CO2 (R10707, EC 2.3.1.180). Catalysed by 3-oxoacyl-[acyl-carrier-protein] synthase III: A4V01_17380.

Further reactions:
* Hexanoyl-CoA => trans-Hex-2-enoyl-CoA. Hexanoyl-CoA + FAD <=> trans-Hex-2-enoyl-CoA + FADH2 (R04751, EC 1.3.8.1). Catalysed by butyryl-CoA dehydrogenase: A4V01_14700.
* 3-Oxohexanoyl-CoA <=> Butanoyl-CoA + Acetyl-CoA. Acetyl-CoA + Butanoyl-CoA <=> CoA + 3-Oxohexanoyl-CoA (R01177, EC 2.3.1.9). Catalysed by acetyl-CoA C-acetyltransferase: A4V01_14705, A4V01_14710.
* Butanoyl-CoA <=> Crotonoyl-CoA. Butanoyl-CoA + FAD <=> FADH2 + Crotonoyl-CoA (R01175, EC 1.3.8.1). Catalysed by butyryl-CoA dehydrogenase: A4V01_14700.
* Acetoacetyl-CoA <=> Acetyl-CoA. 2 Acetyl-CoA <=> CoA + Acetoacetyl-CoA (R00238, EC 2.3.1.9). Catalysed by acetyl-CoA C-acetyltransferase: A4V01_14705, A4V01_14710.
* Hexadecanoyl-[acp] => 3-Oxostearoyl-[acp]. Hexadecanoyl-[acp] + Malonyl-[acyl-carrier protein] <=> 3-Oxostearoyl-[acp] + Acyl-carrier protein + CO2 (R07762, EC 2.3.1.179). Catalysed by 3-oxoacyl-[acyl-carrier-protein] synthase II: A4V01_17355.
* 3-Oxostearoyl-[acp] => (3R)-3-Hydroxyoctadecanoyl-[acyl-carrier protein]. 3-Oxostearoyl-[acp] + NADPH + H+ <=> (3R)-3-Hydroxyoctadecanoyl-[acyl-carrier protein] + NADP+ (R07763, EC 1.1.1.100). Catalysed by 3-oxoacyl-[acyl-carrier protein] reductase: A4V01_17360.
* (3R)-3-Hydroxyoctadecanoyl-[acyl-carrier protein] => (2E)-Octadecenoyl-[acp]. (3R)-3-Hydroxyoctadecanoyl-[acyl-carrier protein] <=> (2E)-Octadecenoyl-[acp] + H2O (R07764, EC 2.3.1.-, 4.2.1.-). Catalysed by 3-hydroxyacyl-[acyl-carrier-protein] dehydratase: A4V01_17350.
* (2E)-Octadecenoyl-[acp] => Octadecanoyl-[acyl-carrier protein]. (2E)-Octadecenoyl-[acp] + NADH + H+ <=> Octadecanoyl-[acyl-carrier protein] + NAD+ (R07765, EC 1.3.1.9). Catalysed by enoyl-[acyl-carrier protein] reductase II: A4V01_17375.

This pathway is Fatty acid metabolism - Erysipelotrichaceae bacterium I46.
KEGG pathway erb01212
Class: Pathway map

Modules complete in this genome:
* Fatty acid biosynthesis, initiation (M00082)
* Fatty acid biosynthesis, elongation (M00083)
